Ornithine cycle in an organism or community that the file does not name
Subsystem of Result_A_niger_iMA871 (ankueken/SCC), a genome-scale metabolic model of an organism or community that the file does not name. It holds 5 reactions and 5 genes.

1. Amino-acid N-acetyltransferase
   Acetyl-CoA + L-Glutamate -> CoA + N-Acetyl-L-glutamate
   Genes: g194534

2. Acetylglutamate kinase
   N-Acetyl-L-glutamate + ATP -> N-Acetyl-L-glutamate 5-phosphate + ADP
   Genes: g194591

3. N-Acetyl-gamma-glutamyl-phosphate reductase (EC 1.2.1.38) and acetylglutamate kinase (EC 2.7.2.8)
   N-Acetyl-L-glutamate 5-phosphate + NADPH -> Orthophosphate + NADP(+) + N-Acetyl-L-glutamate 5-semialdehyde
   Genes: g211485

4. Acetylornithine aminotransferase
   L-Glutamate + N-Acetyl-L-glutamate 5-semialdehyde -> 2-Oxoglutarate + N2-Acetyl-L-ornithine
   Genes: g35307

5. Glutamate N-acetyltransferase
   L-Glutamate + N2-Acetyl-L-ornithine -> L-Ornithine + N-Acetyl-L-glutamate
   Genes: g50689